One subsystem of MegaModel for ASV01255;seqs=8684;samples=88 from 1 members (ModelSEED/MicrobiomeNotebooks), a genome-scale metabolic model of an organism or community that the file does not name: 6 reactions.
The model file names no subsystems; reactions are grouped by the subsystem or pathway that their identifiers have in BiGG, VMH, KEGG or MetaCyc, so a group may be only a fragment of its pathway.

1. Adenosine diffusion extracellular to periplasm
   Adenosine [extracellular space] ⇌ Adenosine [periplasm]

2. chromate diffusion extracellular to periplasm
   chromate [extracellular space] ⇌ chromate [periplasm]

3. Deoxycytidine diffusion extracellular to periplasm
   Deoxycytidine [extracellular space] ⇌ Deoxycytidine [periplasm]

4. Deoxyuridine diffusion extracellular to periplasm
   Deoxyuridine [extracellular space] ⇌ Deoxyuridine [periplasm]

5. Inosine diffusion extracellular to periplasm
   Inosine [extracellular space] ⇌ Inosine [periplasm]

6. Uridine diffusion extracellular to periplasm
   Uridine [extracellular space] ⇌ Uridine [periplasm]

Subsystem: Transport, Outer Membrane